A KEGG organism pathway
Organism: Nostoc sp. PCC 7120 (Prokaryotes > Bacteria > Cyanobacteriota > Nostoc)
Derived from the reference map by orthology, which does not show that the pathway is active here.

## Reaction sequence 1
1. Pantothenate => D-4'-Phosphopantothenate. ATP + Pantothenate <=> ADP + D-4'-Phosphopantothenate (R03018, EC 2.7.1.33). Catalysed by type III pantothenate kinase: alr3896.
2. D-4'-Phosphopantothenate => (R)-4'-Phosphopantothenoyl-L-cysteine. CTP + D-4'-Phosphopantothenate + L-Cysteine <=> CMP + Diphosphate + (R)-4'-Phosphopantothenoyl-L-cysteine (R04231, EC 6.3.2.5). Catalysed by phosphopantothenoylcysteine decarboxylase / phosphopantothenate---cysteine ligase: all3111.
3. (R)-4'-Phosphopantothenoyl-L-cysteine => Pantetheine 4'-phosphate. (R)-4'-Phosphopantothenoyl-L-cysteine <=> Pantetheine 4'-phosphate + CO2 (R03269, EC 4.1.1.36). Catalysed by phosphopantothenoylcysteine decarboxylase / phosphopantothenate---cysteine ligase: all3111.
4. Pantetheine 4'-phosphate <=> Dephospho-CoA. ATP + Pantetheine 4'-phosphate <=> Diphosphate + Dephospho-CoA (R03035, EC 2.7.7.3). Catalysed by pantetheine-phosphate adenylyltransferase: alr4700.
5. Dephospho-CoA => CoA. ATP + Dephospho-CoA <=> ADP + CoA (R00130, EC 2.7.1.24). Catalysed by dephospho-CoA kinase: all1754.

## Reaction sequence 2 (genes listed for only part of it)
1. L-Valine <=> 3-Methyl-2-oxobutanoic acid. Reaction R01214. No gene is listed for this step.
2. 3-Methyl-2-oxobutanoic acid => 2-Dehydropantoate. 5,10-Methylenetetrahydrofolate + 3-Methyl-2-oxobutanoic acid + H2O <=> Tetrahydrofolate + 2-Dehydropantoate (R01226, EC 2.1.2.11). Catalysed by 3-methyl-2-oxobutanoate hydroxymethyltransferase: all1522.
3. 2-Dehydropantoate <=> (R)-Pantoate. (R)-Pantoate + NADP+ <=> 2-Dehydropantoate + NADPH + H+ (R02472, EC 1.1.1.169). Catalysed by 2-dehydropantoate 2-reductase: all1319.
4. New starting compound: L-Aspartate => beta-Alanine. L-Aspartate <=> beta-Alanine + CO2 (R00489, EC 4.1.1.11). Catalysed by aspartate 1-decarboxylase: all3569.
5. (R)-Pantoate + beta-Alanine => Pantothenate. ATP + (R)-Pantoate + beta-Alanine <=> AMP + Diphosphate + Pantothenate (R02473, EC 6.3.2.1). Catalysed by pantoate ligase / CMP/dCMP kinase: panC (alr2936).

## Further reactions
- 3-Aminopropanal => beta-Alanine. 3-Aminopropanal + NAD+ + H2O <=> beta-Alanine + NADH + H+ (R00904, EC 1.2.1.3). Catalysed by aldehyde dehydrogenase (NAD+): alr3672.
- CoA + Apo-[acyl-carrier protein] => Acyl-carrier protein + Adenosine 3',5'-bisphosphate. CoA + Apo-[acyl-carrier protein] <=> Adenosine 3',5'-bisphosphate + Acyl-carrier protein (R01625, EC 2.7.8.-). Catalysed by 4'-phosphopantetheinyl transferase: hetI (all5359).
- Pyruvate => (S)-2-Acetolactate. (S)-2-Acetolactate + CO2 <=> 2 Pyruvate (R00226, EC 2.2.1.6). Catalysed by acetolactate synthase I/II/III large subunit: ilvB (all3555), ilvG (all4613); acetolactate synthase I/III small subunit: ilvN (alr4627).
- (S)-2-Acetolactate => (R)-2,3-Dihydroxy-3-methylbutanoate. (R)-2,3-Dihydroxy-3-methylbutanoate + NADP+ <=> (S)-2-Acetolactate + NADPH + H+ (R04439, EC 1.1.1.86). Catalysed by ketol-acid reductoisomerase: all2315.
- (R)-2,3-Dihydroxy-3-methylbutanoate => 3-Methyl-2-oxobutanoic acid. (R)-2,3-Dihydroxy-3-methylbutanoate <=> 3-Methyl-2-oxobutanoic acid + H2O (R04441, EC 4.2.1.9). Catalysed by dihydroxy-acid dehydratase: alr2771.
- Pantetheine => Pantetheine 4'-phosphate. ATP + Pantetheine <=> ADP + Pantetheine 4'-phosphate (R02971, EC 2.7.1.33). Catalysed by type III pantothenate kinase: alr3896.
- N-((R)-Pantothenoyl)-L-cysteine => (R)-4'-Phosphopantothenoyl-L-cysteine. ATP + N-((R)-Pantothenoyl)-L-cysteine <=> ADP + (R)-4'-Phosphopantothenoyl-L-cysteine (R04391, EC 2.7.1.33). Catalysed by type III pantothenate kinase: alr3896.

Name of this pathway: Pantothenate and CoA biosynthesis - Nostoc sp. PCC 7120
KEGG pathway ana00770
Class: Metabolism > Metabolism of cofactors and vitamins

## Modules complete in this genome
- Coenzyme A biosynthesis, pantothenate => CoA (M00120)
